A KEGG organism pathway
Organism: Janthinobacterium sp. B9-8 (Prokaryotes > Bacteria > Betaproteobacteria > Janthinobacterium)
Projected from a reference pathway through KEGG orthologs, so not all of it need apply to this organism.

## Reaction sequence 1
1) L-Methionine => S-Adenosyl-L-methionine. Orthophosphate + Diphosphate + S-Adenosyl-L-methionine <=> ATP + L-Methionine + H2O (R00177, EC 2.5.1.6). Catalysed by S-adenosylmethionine synthetase: VN23_19935.
2) S-Adenosyl-L-methionine => S-Adenosyl-L-homocysteine. S-Adenosyl-L-methionine + DNA cytosine <=> S-Adenosyl-L-homocysteine + 5-Methylcytosine in DNA (R04858, EC 2.1.1.37). Catalysed by DNA (cytosine-5)-methyltransferase 1: VN23_09280, VN23_13840.
3) S-Adenosyl-L-homocysteine => L-Homocysteine. S-Adenosyl-L-homocysteine + H2O <=> Adenosine + L-Homocysteine (R00192, EC 3.13.2.1). Catalysed by adenosylhomocysteinase: VN23_20095.
4) L-Serine + L-Homocysteine => L-Cystathionine. L-Serine + L-Homocysteine <=> L-Cystathionine + H2O (R01290, EC 4.2.1.22). Catalysed by cystathionine beta-synthase: VN23_11255.

## Reaction sequence 2
1) L-Serine <=> O-Acetyl-L-serine. L-Serine + Acetyl-CoA <=> O-Acetyl-L-serine + CoA (R00586, EC 2.3.1.30). Catalysed by serine O-acetyltransferase: VN23_11325.
2) O-Acetyl-L-serine + Hydrogen sulfide => L-Cysteine. O-Acetyl-L-serine + Hydrogen sulfide <=> L-Cysteine + Acetate (R00897, EC 2.5.1.47). Catalysed by cysteine synthase: VN23_15955, VN23_13215.

## Reaction sequence 3 (genes listed for only part of it)
1) L-Aspartate => 4-Phospho-L-aspartate. ATP + L-Aspartate <=> ADP + 4-Phospho-L-aspartate (R00480, EC 2.7.2.4). Catalysed by aspartate kinase: VN23_01270.
2) 4-Phospho-L-aspartate => L-Aspartate 4-semialdehyde. L-Aspartate 4-semialdehyde + Orthophosphate + NADP+ <=> 4-Phospho-L-aspartate + NADPH + H+ (R02291, EC 1.2.1.11). Catalysed by aspartate-semialdehyde dehydrogenase: VN23_03890, VN23_18870.
3) L-Aspartate 4-semialdehyde <=> L-Homoserine. L-Homoserine + NAD+ <=> L-Aspartate 4-semialdehyde + NADH + H+ (R01773, EC 1.1.1.3). Catalysed by homoserine dehydrogenase: VN23_11445. Alternatively: L-Homoserine + NADP+ <=> L-Aspartate 4-semialdehyde + NADPH + H+ (R01775, EC 1.1.1.3). Catalysed by homoserine dehydrogenase: VN23_11445.
4) L-Homoserine <=> O-Succinyl-L-homoserine. Succinyl-CoA + L-Homoserine <=> CoA + O-Succinyl-L-homoserine (R01777, EC 2.3.1.46). Catalysed by homoserine O-acetyltransferase/O-succinyltransferase: metX (VN23_17545).
5) O-Succinyl-L-homoserine => L-Cystathionine. Reaction R03260. No gene is listed for this step.
6) From the product of step 3: L-Homoserine => O-Phospho-L-homoserine. Reaction R01771. No gene is listed for this step.
7) O-Phospho-L-homoserine => L-Cystathionine. Reaction R13363. No gene is listed for this step.
8) L-Cystathionine => L-Homocysteine. L-Cystathionine + H2O <=> L-Homocysteine + Ammonia + Pyruvate (R01286, EC 4.4.1.13). Catalysed by cysteine-S-conjugate beta-lyase: VN23_11245.
9) L-Homocysteine => L-Methionine. 5-Methyltetrahydrofolate + L-Homocysteine <=> Tetrahydrofolate + L-Methionine (R00946, EC 2.1.1.13). Catalysed by 5-methyltetrahydrofolate--homocysteine methyltransferase: metH (VN23_17025). Alternatively: 5-Methyltetrahydropteroyltri-L-glutamate + L-Homocysteine <=> Tetrahydropteroyltri-L-glutamate + L-Methionine (R04405, EC 2.1.1.14). Catalysed by 5-methyltetrahydropteroyltriglutamate--homocysteine methyltransferase: VN23_01600.

## Reaction sequence 4 (genes listed for only part of it)
1) L-Methionine => S-Adenosyl-L-methionine. Reaction R00177 (VN23_19935), as in step 1 of reaction sequence 1.
2) S-Adenosyl-L-methionine => S-Adenosyl-L-homocysteine. Reaction R10404. No gene is listed for this step.
3) S-Adenosyl-L-homocysteine => S-Ribosyl-L-homocysteine. S-Adenosyl-L-homocysteine + H2O <=> S-Ribosyl-L-homocysteine + Adenine (R00194, EC 3.2.2.9). Catalysed by adenosylhomocysteine nucleosidase: VN23_05640.
4) S-Ribosyl-L-homocysteine => L-Homocysteine. S-Ribosyl-L-homocysteine <=> (S)-4,5-Dihydroxypentane-2,3-dione + L-Homocysteine (R01291, EC 4.4.1.21). Catalysed by S-ribosylhomocysteine lyase: VN23_03020.
5) L-Homocysteine => L-Cystathionine. Reaction R10305. No gene is listed for this step.
6) L-Cystathionine <=> L-Cysteine. L-Cystathionine + H2O <=> L-Cysteine + Ammonia + 2-Oxobutanoate (R01001, EC 4.4.1.1). Catalysed by cystathionine gamma-lyase: VN23_11250.

## Further reactions
- S-Adenosylmethioninamine => 5'-Methylthioadenosine. S-Adenosylmethioninamine + Putrescine <=> 5'-Methylthioadenosine + Spermidine (R01920, EC 2.5.1.16). Catalysed by spermidine synthase: VN23_03345, VN23_19560.
- 5'-Methylthioadenosine => 5-Methylthio-D-ribose. 5'-Methylthioadenosine + H2O <=> Adenine + 5-Methylthio-D-ribose (R01401, EC 3.2.2.9). Catalysed by adenosylhomocysteine nucleosidase: VN23_05640.
- 5'-Methylthioadenosine => S-Methyl-5-thio-D-ribose 1-phosphate. 5'-Methylthioadenosine + Orthophosphate <=> Adenine + S-Methyl-5-thio-D-ribose 1-phosphate (R01402, EC 2.4.2.28). Catalysed by purine-nucleoside/S-methyl-5'-thioadenosine phosphorylase / adenosine deaminase: VN23_20855.
- 4-Methylthio-2-oxobutanoic acid => L-Methionine. 4-Methylthio-2-oxobutanoic acid + L-Glutamate <=> L-Methionine + 2-Oxoglutarate (R07396, EC 2.6.1.57). Catalysed by aromatic-amino-acid transaminase: VN23_15140.
- Methanethiol => L-Methionine. O-Acetyl-L-homoserine + Methanethiol <=> L-Methionine + Acetate (R00651, EC 2.5.1.49). Catalysed by O-acetylhomoserine (thiol)-lyase: VN23_20365.
- 5'-Methylthioadenosine => 5'-S-Methyl-5'-thioinosine. 5'-Methylthioadenosine + H2O <=> 5'-S-Methyl-5'-thioinosine + Ammonia (R09660, EC 3.5.4.31). Catalysed by 5-methylthioadenosine/S-adenosylhomocysteine deaminase: VN23_12110.
- S-Inosyl-L-homocysteine => S-Adenosyl-L-homocysteine. S-Adenosyl-L-homocysteine + H2O <=> S-Inosyl-L-homocysteine + Ammonia (R00193, EC 3.5.4.28). Catalysed by 5-methylthioadenosine/S-adenosylhomocysteine deaminase: VN23_12110.
- L-Homoserine => O-Acetyl-L-homoserine. Acetyl-CoA + L-Homoserine <=> CoA + O-Acetyl-L-homoserine (R01776, EC 2.3.1.31). Catalysed by homoserine O-acetyltransferase/O-succinyltransferase: metX.
- O-Acetyl-L-homoserine => L-Homocysteine. O-Acetyl-L-homoserine + Hydrogen sulfide <=> L-Homocysteine + Acetate (R01287, EC 2.5.1.49). Catalysed by O-acetylhomoserine (thiol)-lyase: VN23_20365.
- O-Acetyl-L-homoserine => L-Homocysteine. O-Acetyl-L-homoserine + Thiosulfate + Thioredoxin + H+ <=> L-Homocysteine + Sulfite + Thioredoxin disulfide + Acetate (R02026). Catalysed by O-acetylhomoserine (thiol)-lyase: VN23_20365.
- 2-Oxobutanoate <=> (S)-2-Aminobutanoate. (S)-2-Aminobutanoate + 2-Oxoglutarate <=> 2-Oxobutanoate + L-Glutamate (R10991, EC 2.6.1.42). Catalysed by branched-chain amino acid aminotransferase: VN23_10795.
- (S)-2-Aminobutanoate => gamma-L-Glutamyl-L-2-aminobutyrate. ATP + L-Glutamate + (S)-2-Aminobutanoate <=> ADP + Orthophosphate + gamma-L-Glutamyl-L-2-aminobutyrate (R10993, EC 6.3.2.2). Catalysed by glutamate---cysteine ligase: VN23_19975.
- gamma-L-Glutamyl-L-2-aminobutyrate => Ophthalmate. ATP + gamma-L-Glutamyl-L-2-aminobutyrate + Glycine <=> ADP + Orthophosphate + Ophthalmate (R10994, EC 6.3.2.3). Catalysed by glutathione synthase: VN23_19970.
- O-Succinyl-L-homoserine => L-Homocysteine. O-Succinyl-L-homoserine + Hydrogen sulfide <=> L-Homocysteine + Succinate (R01288, EC 2.5.1.-). Catalysed by O-succinylhomoserine sulfhydrylase: VN23_06780.
- L-Cysteine <=> Pyruvate. L-Cysteine + H2O <=> Hydrogen sulfide + Pyruvate + Ammonia (R00782, EC 4.4.1.1, 4.4.1.13). Catalysed by cystathionine gamma-lyase: VN23_11250; cysteine-S-conjugate beta-lyase: VN23_11245.
- Mercaptopyruvate => Pyruvate. Mercaptopyruvate + Thioredoxin <=> Hydrogen sulfide + Pyruvate + Thioredoxin disulfide (R03105, EC 2.8.1.2). Catalysed by thiosulfate/3-mercaptopyruvate sulfurtransferase: VN23_05730.
- L-Cystine => Thiocysteine. L-Cystine + H2O <=> Pyruvate + Ammonia + Thiocysteine (R02408, EC 4.4.1.1, 4.4.1.13). Catalysed by cystathionine gamma-lyase: VN23_11250; cysteine-S-conjugate beta-lyase: VN23_11245.
- L-Serine => Dehydroalanine. L-Serine <=> Dehydroalanine + H2O (R00590, EC 4.3.1.17). Catalysed by L-serine dehydratase: VN23_10895, VN23_03105.
- O-Phospho-L-serine <=> 3-Phosphonooxypyruvate. O-Phospho-L-serine + 2-Oxoglutarate <=> 3-Phosphonooxypyruvate + L-Glutamate (R04173, EC 2.6.1.52). Catalysed by phosphoserine aminotransferase: VN23_04280.
- 3-Phosphonooxypyruvate <=> 3-Phospho-D-glycerate. 3-Phospho-D-glycerate + NAD+ <=> 3-Phosphonooxypyruvate + NADH + H+ (R01513, EC 1.1.1.95). Catalysed by D-3-phosphoglycerate dehydrogenase / 2-oxoglutarate reductase: VN23_02905.
- O-Phospho-L-serine => L-Cysteine. O-Phospho-L-serine + Hydrogen sulfide <=> L-Cysteine + Orthophosphate (R07274, EC 2.5.1.47). Catalysed by cysteine synthase: VN23_15955, VN23_13215.
- O-Acetyl-L-serine => S-Sulfo-L-cysteine. O-Acetyl-L-serine + Thiosulfate <=> S-Sulfo-L-cysteine + Acetate (R03132, EC 2.5.1.144). Catalysed by S-sulfo-L-cysteine synthase (O-acetyl-L-serine-dependent): VN23_03310.
- L-Methionine S-oxide => L-Methionine. L-Methionine + Thioredoxin disulfide + H2O <=> L-Methionine S-oxide + Thioredoxin (R02025, EC 1.8.4.14). Catalysed by L-methionine (R)-S-oxide reductase: VN23_14980.
- (2R)-3-Sulfolactate <=> 3-Sulfopyruvate. (2R)-3-Sulfolactate + NAD+ <=> 3-Sulfopyruvate + NADH + H+ (R07136, EC 1.1.1.37). Catalysed by malate dehydrogenase: VN23_10105.

Name of this pathway: Cysteine and methionine metabolism - Janthinobacterium sp. B9-8
KEGG pathway jab00270
Class: Metabolism > Amino acid metabolism

Cysteine and methionine are sulfur-containing amino acids. Cysteine is synthesized from serine through different pathways in different organism groups. In bacteria and plants, cysteine is converted from serine (via acetylserine) by transfer of hydrogen sulfide. In animals, methionine-derived homocysteine is used as sulfur source and its condensation product with serine (cystathionine) is converted to cysteine. Cysteine is metabolized to pyruvate in multiple routes. Methionine is an essential amino acid, which animals cannot synthesize. In bacteria and plants, methionine is synthesized from aspartate. S-Adenosylmethionine (SAM), synthesized from methionine and ATP, is a methyl group donor in many important transfer reactions including DNA methylation for regulation of gene expression. SAM may also be used to regenerate methionine in the methionine salvage pathway.

## Modules complete in this genome
- Cysteine biosynthesis, serine => cysteine (M00021)
- Methionine degradation (M00035)
- Cysteine biosynthesis, homocysteine + serine => cysteine (M00338)
